One subsystem of AGORA2 Providencia stuartii FDAARGOS 87, a genome-scale metabolic model of Providencia stuartii FDAARGOS 87, version 2.01: 157 reactions and 18 genes (part 1 of 2).
Reactions are grouped by the subsystem they have in other AGORA2 strains.

reaction | equation | compartment | EC | gene rule | PMID
10mtundec2eACP[c][e]:nad[c]P+ oxidoreductase (A-specific) | 10-methyl-trans-undec-2-enoyl-ACP + H+ + NADPH => 10-methyl-undecanoyl-ACP + NADP+ | cytoplasm | 1.3.1.10 | Providencia_stuartii_FDAARGOS_87__.RAST.CDS.2461 | -
10-methyl-undecanoyl-ACPmalonyl-[acyl-carrier-protein] C-acyltransferase (decarboxylating) | 10-methyl-undecanoyl-ACP + H+ + Malonyl-[acyl-carrier protein] => 12-methyl-3-oxo-tridecanoyl-ACP + acyl carrier protein + CO2 | cytoplasm | 2.3.1.41 | Providencia_stuartii_FDAARGOS_87__.RAST.CDS.705 and (Providencia_stuartii_FDAARGOS_87__.RAST.CDS.709 or Providencia_stuartii_FDAARGOS_87__.RAST.CDS.1340) | -
12-methyl-3-oxo-tridecanoyl-ACPNADP+ oxidoreductase | 12-methyl-3-oxo-tridecanoyl-ACP + H+ + NADPH <=> 12-methyl-3-hydroxy-tridecanoyl-ACP + NADP+ | cytoplasm | 1.1.1.100 | Providencia_stuartii_FDAARGOS_87__.RAST.CDS.4221 or Providencia_stuartii_FDAARGOS_87__.RAST.CDS.2205 or Providencia_stuartii_FDAARGOS_87__.RAST.CDS.707 or Providencia_stuartii_FDAARGOS_87__.RAST.CDS.929 or Providencia_stuartii_FDAARGOS_87__.RAST.CDS.2430 | -
Fatty-acyl-ACP synthase (n-C14:0ACP), reversed | acyl carrier protein + CO2 + H2O + Myristoyl-ACP (n-C14:0ACP) + 2 NADP+ => Dodecanoyl-ACP (n-C12:0ACP) + 3 H+ + Malonyl-[acyl-carrier protein] + 2 NADPH | cytoplasm | - | - | -
3-oxoacyl-[acyl-carrier-protein] synthase (n-C14:0) | Dodecanoyl-ACP (n-C12:0ACP) + H+ + Malonyl-[acyl-carrier protein] => 3-Oxotetradecanoyl-[acyl-carrier protein] + acyl carrier protein + CO2 | cytoplasm | 2.3.1.41 | (Providencia_stuartii_FDAARGOS_87__.RAST.CDS.705 and (Providencia_stuartii_FDAARGOS_87__.RAST.CDS.709 or Providencia_stuartii_FDAARGOS_87__.RAST.CDS.1340)) or Providencia_stuartii_FDAARGOS_87__.RAST.CDS.899 | -
3-oxoacyl-[acyl-carrier-protein] reductase (n-C14:0) | 3-Oxotetradecanoyl-[acyl-carrier protein] + H+ + NADPH <=> (R)-3-Hydroxytetradecanoyl-[acyl-carrier protein] + NADP+ | cytoplasm | 1.1.1.100 | Providencia_stuartii_FDAARGOS_87__.RAST.CDS.707 or Providencia_stuartii_FDAARGOS_87__.RAST.CDS.4221 or Providencia_stuartii_FDAARGOS_87__.RAST.CDS.2205 or Providencia_stuartii_FDAARGOS_87__.RAST.CDS.2430 or Providencia_stuartii_FDAARGOS_87__.RAST.CDS.929 | -
3-hydroxyacyl-[acyl-carrier-protein] dehydratase (n-C14:0) | (R)-3-Hydroxytetradecanoyl-[acyl-carrier protein] => H2O + trans-Tetradec-2-enoyl-[acyl-carrier protein] | cytoplasm | 4.2.1.59 | - | -
enoyl-[acyl-carrier-protein] reductase (NADH) (n-C14:0) | H+ + NADH + trans-Tetradec-2-enoyl-[acyl-carrier protein] => Myristoyl-ACP (n-C14:0ACP) + NAD+ | cytoplasm | 1.3.1.9 | Providencia_stuartii_FDAARGOS_87__.RAST.CDS.52 | -
3-oxoacyl-[acyl-carrier-protein] synthase (n-C16:0) | H+ + Malonyl-[acyl-carrier protein] + Myristoyl-ACP (n-C14:0ACP) => 3-Oxohexadecanoyl-[acyl-carrier protein] + acyl carrier protein + CO2 | cytoplasm | 2.3.1.41 | ((Providencia_stuartii_FDAARGOS_87__.RAST.CDS.1340 or Providencia_stuartii_FDAARGOS_87__.RAST.CDS.709) and Providencia_stuartii_FDAARGOS_87__.RAST.CDS.705) or Providencia_stuartii_FDAARGOS_87__.RAST.CDS.899 | -
3-oxoacyl-[acyl-carrier-protein] reductase (n-C16:0) | 3-Oxohexadecanoyl-[acyl-carrier protein] + H+ + NADPH <=> R-3-hydroxypalmitoyl-[acyl-carrier protein] + NADP+ | cytoplasm | 1.1.1.100 | Providencia_stuartii_FDAARGOS_87__.RAST.CDS.2430 or Providencia_stuartii_FDAARGOS_87__.RAST.CDS.929 or Providencia_stuartii_FDAARGOS_87__.RAST.CDS.4221 or Providencia_stuartii_FDAARGOS_87__.RAST.CDS.2205 or Providencia_stuartii_FDAARGOS_87__.RAST.CDS.707 | -
enoyl-[acyl-carrier-protein] reductase (NADPH) (n-C14:0) | H+ + NADPH + trans-Tetradec-2-enoyl-[acyl-carrier protein] => Myristoyl-ACP (n-C14:0ACP) + NADP+ | cytoplasm | 1.3.1.10 | Providencia_stuartii_FDAARGOS_87__.RAST.CDS.2461 | -
3-oxoacyl-[acyl-carrier-protein] synthase (n-C10:0) | H+ + Malonyl-[acyl-carrier protein] + Octanoyl-ACP (n-C8:0ACP) => 3-Oxodecanoyl-[acyl-carrier protein] + acyl carrier protein + CO2 | cytoplasm | 2.3.1.41 | ((Providencia_stuartii_FDAARGOS_87__.RAST.CDS.1340 or Providencia_stuartii_FDAARGOS_87__.RAST.CDS.709) and Providencia_stuartii_FDAARGOS_87__.RAST.CDS.705) or Providencia_stuartii_FDAARGOS_87__.RAST.CDS.899 | -
3-oxoacyl-[acyl-carrier-protein] reductase (n-C10:0) | 3-Oxodecanoyl-[acyl-carrier protein] + H+ + NADPH <=> (R)-3-Hydroxydecanoyl-[acyl-carrier protein] + NADP+ | cytoplasm | 1.1.1.100 | Providencia_stuartii_FDAARGOS_87__.RAST.CDS.929 or Providencia_stuartii_FDAARGOS_87__.RAST.CDS.2430 or Providencia_stuartii_FDAARGOS_87__.RAST.CDS.2205 or Providencia_stuartii_FDAARGOS_87__.RAST.CDS.4221 or Providencia_stuartii_FDAARGOS_87__.RAST.CDS.707 | -
3-hydroxyacyl-[acyl-carrier-protein] dehydratase (n-C10:0) | (R)-3-Hydroxydecanoyl-[acyl-carrier protein] => H2O + trans-Dec-2-enoyl-[acyl-carrier protein] | cytoplasm | 4.2.1.59 | - | -
enoyl-[acyl-carrier-protein] reductase (NADH) (n-C10:0) | H+ + NADH + trans-Dec-2-enoyl-[acyl-carrier protein] => Decanoyl-ACP (n-C10:0ACP) + NAD+ | cytoplasm | 1.3.1.9 | Providencia_stuartii_FDAARGOS_87__.RAST.CDS.52 | -
3-oxoacyl-[acyl-carrier-protein] synthase (n-C12:0) | Decanoyl-ACP (n-C10:0ACP) + H+ + Malonyl-[acyl-carrier protein] => 3-Oxododecanoyl-[acyl-carrier protein] + acyl carrier protein + CO2 | cytoplasm | 2.3.1.41 | (Providencia_stuartii_FDAARGOS_87__.RAST.CDS.705 and (Providencia_stuartii_FDAARGOS_87__.RAST.CDS.1340 or Providencia_stuartii_FDAARGOS_87__.RAST.CDS.709)) or Providencia_stuartii_FDAARGOS_87__.RAST.CDS.899 | -
3-oxoacyl-[acyl-carrier-protein] reductase (n-C12:0) | 3-Oxododecanoyl-[acyl-carrier protein] + H+ + NADPH <=> (R)-3-Hydroxydodecanoyl-[acyl-carrier protein] + NADP+ | cytoplasm | 1.1.1.100 | Providencia_stuartii_FDAARGOS_87__.RAST.CDS.2430 or Providencia_stuartii_FDAARGOS_87__.RAST.CDS.929 or Providencia_stuartii_FDAARGOS_87__.RAST.CDS.707 or Providencia_stuartii_FDAARGOS_87__.RAST.CDS.4221 or Providencia_stuartii_FDAARGOS_87__.RAST.CDS.2205 | -
3-hydroxyacyl-[acyl-carrier-protein] dehydratase (n-C12:0) | (R)-3-Hydroxydodecanoyl-[acyl-carrier protein] => H2O + trans-Dodec-2-enoyl-[acyl-carrier protein] | cytoplasm | 4.2.1.59 | - | -
enoyl-[acyl-carrier-protein] reductase (NADH) (n-C12:0) | H+ + NADH + trans-Dodec-2-enoyl-[acyl-carrier protein] => Dodecanoyl-ACP (n-C12:0ACP) + NAD+ | cytoplasm | 1.3.1.9 | Providencia_stuartii_FDAARGOS_87__.RAST.CDS.52 | -
enoyl-[acyl-carrier-protein] reductase (NADPH) (n-C12:0) | H+ + NADPH + trans-Dodec-2-enoyl-[acyl-carrier protein] => Dodecanoyl-ACP (n-C12:0ACP) + NADP+ | cytoplasm | 1.3.1.10 | Providencia_stuartii_FDAARGOS_87__.RAST.CDS.2461 | -
enoyl-[acyl-carrier-protein] reductase (NADPH) (n-C10:0) | H+ + NADPH + trans-Dec-2-enoyl-[acyl-carrier protein] => Decanoyl-ACP (n-C10:0ACP) + NADP+ | cytoplasm | 1.3.1.10 | Providencia_stuartii_FDAARGOS_87__.RAST.CDS.2461 | -
10-methyl-dodecanoyl-ACPmalonyl-[acyl-carrier-protein] C-acyltransferase (decarboxylating) | 10-methyl-dodecanoyl-ACP + H+ + Malonyl-[acyl-carrier protein] => 12-methyl-3-oxo-tetra-decanoyl-ACP + acyl carrier protein + CO2 | cytoplasm | 2.3.1.41 | Providencia_stuartii_FDAARGOS_87__.RAST.CDS.705 and (Providencia_stuartii_FDAARGOS_87__.RAST.CDS.709 or Providencia_stuartii_FDAARGOS_87__.RAST.CDS.1340) | -
12-methyl-3-oxo-tetra-decanoyl-ACPNADP+ oxidoreductase | 12-methyl-3-oxo-tetra-decanoyl-ACP + H+ + NADPH <=> 12-methyl-3-hydroxy-tetra-decanoyl-ACP + NADP+ | cytoplasm | 1.1.1.100 | Providencia_stuartii_FDAARGOS_87__.RAST.CDS.707 or Providencia_stuartii_FDAARGOS_87__.RAST.CDS.2205 or Providencia_stuartii_FDAARGOS_87__.RAST.CDS.4221 or Providencia_stuartii_FDAARGOS_87__.RAST.CDS.2430 or Providencia_stuartii_FDAARGOS_87__.RAST.CDS.929 | -
12-methyl-3-hydroxy-tetra-decanoyl-ACP hydro-lyase | 12-methyl-3-hydroxy-tetra-decanoyl-ACP => 12-methyl-trans-tetra-dec-2-enoyl-ACP + H2O | cytoplasm | 4.2.1.59 | - | -
12mtmrs2eACP[c][e]:nad[c]P+ oxidoreductase (A-specific) | 12-methyl-trans-tetra-dec-2-enoyl-ACP + H+ + NADPH => 12-methyl-tetra-decanoyl-ACP + NADP+ | cytoplasm | 1.3.1.10 | Providencia_stuartii_FDAARGOS_87__.RAST.CDS.2461 | -
12-methyl-tetra-decanoyl-ACPmalonyl-[acyl-carrier-protein] C-acyltransferase (decarboxylating) | 12-methyl-tetra-decanoyl-ACP + H+ + Malonyl-[acyl-carrier protein] => 14-methyl-3-oxo-hexa-decanoyl-ACP + acyl carrier protein + CO2 | cytoplasm | 2.3.1.41 | (Providencia_stuartii_FDAARGOS_87__.RAST.CDS.1340 or Providencia_stuartii_FDAARGOS_87__.RAST.CDS.709) and Providencia_stuartii_FDAARGOS_87__.RAST.CDS.705 | -
14-methyl-3-oxo-hexa-decanoyl-ACPNADP+ oxidoreductase | 14-methyl-3-oxo-hexa-decanoyl-ACP + H+ + NADPH <=> 14-methyl-3-hydroxy-hexa-decanoyl-ACP + NADP+ | cytoplasm | 1.1.1.100 | Providencia_stuartii_FDAARGOS_87__.RAST.CDS.707 or Providencia_stuartii_FDAARGOS_87__.RAST.CDS.4221 or Providencia_stuartii_FDAARGOS_87__.RAST.CDS.2205 or Providencia_stuartii_FDAARGOS_87__.RAST.CDS.2430 or Providencia_stuartii_FDAARGOS_87__.RAST.CDS.929 | -
14-methyl-3-hydroxy-hexa-decanoyl-ACP hydro-lyase | 14-methyl-3-hydroxy-hexa-decanoyl-ACP => 14-methyl-trans-hexa-dec-2-enoyl-ACP + H2O | cytoplasm | 4.2.1.59 | - | -
14mtpalm2eACP[c][e]:nad[c]P+ oxidoreductase (A-specific) | 14-methyl-trans-hexa-dec-2-enoyl-ACP + H+ + NADPH => 14-methyl-hexa-decanoyl-ACP + NADP+ | cytoplasm | 1.3.1.10 | Providencia_stuartii_FDAARGOS_87__.RAST.CDS.2461 | -
14-methyl-trans-hexa-dec-2-enoyl-ACPNAD+ oxidoreductase (A-specific) | 14-methyl-trans-hexa-dec-2-enoyl-ACP + H+ + NADH => 14-methyl-hexa-decanoyl-ACP + NAD+ | cytoplasm | 1.3.1.9 | Providencia_stuartii_FDAARGOS_87__.RAST.CDS.52 | -
12-methyl-trans-tetra-dec-2-enoyl-ACPNAD+ oxidoreductase (A-specific) | 12-methyl-trans-tetra-dec-2-enoyl-ACP + H+ + NADH => 12-methyl-tetra-decanoyl-ACP + NAD+ | cytoplasm | 1.3.1.9 | Providencia_stuartii_FDAARGOS_87__.RAST.CDS.52 | -
11-methyl-dodecanoyl-ACPmalonyl-[acyl-carrier-protein] C-acyltransferase (decarboxylating) | 11-methyl-dodecanoyl-ACP + H+ + Malonyl-[acyl-carrier protein] => 13-methyl-3-oxo-tetra-decanoyl-ACP + acyl carrier protein + CO2 | cytoplasm | 2.3.1.41 | (Providencia_stuartii_FDAARGOS_87__.RAST.CDS.709 or Providencia_stuartii_FDAARGOS_87__.RAST.CDS.1340) and Providencia_stuartii_FDAARGOS_87__.RAST.CDS.705 | -
13-methyl-3-oxo-tetra-decanoyl-ACPNADP+ oxidoreductase | 13-methyl-3-oxo-tetra-decanoyl-ACP + H+ + NADPH <=> 13-methyl-3-hydroxy-tetra-decanoyl-ACP + NADP+ | cytoplasm | 1.1.1.100 | Providencia_stuartii_FDAARGOS_87__.RAST.CDS.929 or Providencia_stuartii_FDAARGOS_87__.RAST.CDS.2430 or Providencia_stuartii_FDAARGOS_87__.RAST.CDS.4221 or Providencia_stuartii_FDAARGOS_87__.RAST.CDS.2205 or Providencia_stuartii_FDAARGOS_87__.RAST.CDS.707 | -
13-methyl-3-hydroxy-tetra-decanoyl-ACP hydro-lyase | 13-methyl-3-hydroxy-tetra-decanoyl-ACP => 13-methyl-trans-tetra-dec-2-enoyl-ACP + H2O | cytoplasm | 4.2.1.59 | - | -
13mtmrs2eACP[c][e]:nad[c]P+ oxidoreductase (A-specific) | 13-methyl-trans-tetra-dec-2-enoyl-ACP + H+ + NADPH => 13-methyl-tetra-decanoyl-ACP + NADP+ | cytoplasm | 1.3.1.10 | Providencia_stuartii_FDAARGOS_87__.RAST.CDS.2461 | -
13-methyl-tetra-decanoyl-ACPmalonyl-[acyl-carrier-protein] C-acyltransferase (decarboxylating) | 13-methyl-tetra-decanoyl-ACP + H+ + Malonyl-[acyl-carrier protein] => 15-methyl-3-oxo-hexa-decanoyl-ACP + acyl carrier protein + CO2 | cytoplasm | 2.3.1.41 | Providencia_stuartii_FDAARGOS_87__.RAST.CDS.705 and (Providencia_stuartii_FDAARGOS_87__.RAST.CDS.1340 or Providencia_stuartii_FDAARGOS_87__.RAST.CDS.709) | -
15-methyl-3-oxo-hexa-decanoyl-ACPNADP+ oxidoreductase | 15-methyl-3-oxo-hexa-decanoyl-ACP + H+ + NADPH <=> 15-methyl-3-hydroxy-hexa-decanoyl-ACP + NADP+ | cytoplasm | 1.1.1.100 | Providencia_stuartii_FDAARGOS_87__.RAST.CDS.2430 or Providencia_stuartii_FDAARGOS_87__.RAST.CDS.929 or Providencia_stuartii_FDAARGOS_87__.RAST.CDS.707 or Providencia_stuartii_FDAARGOS_87__.RAST.CDS.4221 or Providencia_stuartii_FDAARGOS_87__.RAST.CDS.2205 | -
15-methyl-3-hydroxy-hexa-decanoyl-ACP hydro-lyase | 15-methyl-3-hydroxy-hexa-decanoyl-ACP => 15-methyl-trans-hexa-dec-2-enoyl-ACP + H2O | cytoplasm | 4.2.1.59 | - | -
15mtpalm2eACP[c][e]:nad[c]P+ oxidoreductase (A-specific) | 15-methyl-trans-hexa-dec-2-enoyl-ACP + H+ + NADPH => 15-methyl-hexa-decanoyl-ACP + NADP+ | cytoplasm | 1.3.1.10 | Providencia_stuartii_FDAARGOS_87__.RAST.CDS.2461 | -
15-methyl-trans-hexa-dec-2-enoyl-ACPNAD+ oxidoreductase (A-specific) | 15-methyl-trans-hexa-dec-2-enoyl-ACP + H+ + NADH => 15-methyl-hexa-decanoyl-ACP + NAD+ | cytoplasm | 1.3.1.9 | Providencia_stuartii_FDAARGOS_87__.RAST.CDS.52 | -
13-methyl-trans-tetra-dec-2-enoyl-ACPNAD+ oxidoreductase (A-specific) | 13-methyl-trans-tetra-dec-2-enoyl-ACP + H+ + NADH => 13-methyl-tetra-decanoyl-ACP + NAD+ | cytoplasm | 1.3.1.9 | Providencia_stuartii_FDAARGOS_87__.RAST.CDS.52 | -
12-methyl-tridecanoyl-ACPmalonyl-[acyl-carrier-protein] C-acyltransferase (decarboxylating) | 12-methyl-tridecanoyl-ACP + H+ + Malonyl-[acyl-carrier protein] => 14-methyl-3-oxo-pentadecanoyl-ACP + acyl carrier protein + CO2 | cytoplasm | 2.3.1.41 | Providencia_stuartii_FDAARGOS_87__.RAST.CDS.705 and (Providencia_stuartii_FDAARGOS_87__.RAST.CDS.709 or Providencia_stuartii_FDAARGOS_87__.RAST.CDS.1340) | -
14-methyl-3-oxo-pentadecanoyl-ACPNADP+ oxidoreductase | 14-methyl-3-oxo-pentadecanoyl-ACP + H+ + NADPH <=> 14-methyl-3-hydroxy-pentadecanoyl-ACP + NADP+ | cytoplasm | 1.1.1.100 | Providencia_stuartii_FDAARGOS_87__.RAST.CDS.707 or Providencia_stuartii_FDAARGOS_87__.RAST.CDS.4221 or Providencia_stuartii_FDAARGOS_87__.RAST.CDS.2205 or Providencia_stuartii_FDAARGOS_87__.RAST.CDS.2430 or Providencia_stuartii_FDAARGOS_87__.RAST.CDS.929 | -
3-oxoacyl-[acyl-carrier-protein] synthase (n-C18:0) | H+ + Malonyl-[acyl-carrier protein] + Palmitoyl-ACP (n-C16:0ACP) => 3-Oxooctadecanoyl-[acyl-carrier protein] + acyl carrier protein + CO2 | cytoplasm | 2.3.1.41 | (Providencia_stuartii_FDAARGOS_87__.RAST.CDS.709 or Providencia_stuartii_FDAARGOS_87__.RAST.CDS.1340) and Providencia_stuartii_FDAARGOS_87__.RAST.CDS.705 | -
3-oxoacyl-[acyl-carrier-protein] reductase (n-C18:0) | 3-Oxooctadecanoyl-[acyl-carrier protein] + H+ + NADPH <=> (R)-3-Hydroxyoctadecanoyl-[acyl-carrier protein] + NADP+ | cytoplasm | 1.1.1.100 | Providencia_stuartii_FDAARGOS_87__.RAST.CDS.929 or Providencia_stuartii_FDAARGOS_87__.RAST.CDS.2430 or Providencia_stuartii_FDAARGOS_87__.RAST.CDS.707 or Providencia_stuartii_FDAARGOS_87__.RAST.CDS.2205 or Providencia_stuartii_FDAARGOS_87__.RAST.CDS.4221 | -
3-hydroxyacyl-[acyl-carrier-protein] dehydratase (n-C18:0) | (R)-3-Hydroxyoctadecanoyl-[acyl-carrier protein] => H2O + trans-octadec-2-enoyl-[acyl-carrier protein] | cytoplasm | 4.2.1.59 | - | -
enoyl-[acyl-carrier-protein] reductase (NADH) (n-C18:0) | H+ + NADH + trans-octadec-2-enoyl-[acyl-carrier protein] => NAD+ + Octadecanoyl-ACP (n-C18:0ACP) | cytoplasm | 1.3.1.9 | Providencia_stuartii_FDAARGOS_87__.RAST.CDS.52 | -
enoyl-[acyl-carrier-protein] reductase (NADPH) (n-C18:0) | H+ + NADPH + trans-octadec-2-enoyl-[acyl-carrier protein] => NADP+ + Octadecanoyl-ACP (n-C18:0ACP) | cytoplasm | 1.3.1.10 | Providencia_stuartii_FDAARGOS_87__.RAST.CDS.2461 | -
2-methylpropionyl-ACPmalonyl-[acyl-carrier-protein] C-acyltransferase (decarboxylating) | 2-methylpropionyl-ACP,isobutyryl-ACP + H+ + Malonyl-[acyl-carrier protein] => 4-methyl-3-oxo-pentanoyl-ACP + acyl carrier protein + CO2 | cytoplasm | 2.3.1.41 | Providencia_stuartii_FDAARGOS_87__.RAST.CDS.705 and (Providencia_stuartii_FDAARGOS_87__.RAST.CDS.709 or Providencia_stuartii_FDAARGOS_87__.RAST.CDS.1340) | -
4-methyl-3-oxo-pentanoyl-ACPNADP+ oxidoreductase | 4-methyl-3-oxo-pentanoyl-ACP + H+ + NADPH <=> 4-methyl-3-hydroxy-pentanoyl-ACP + NADP+ | cytoplasm | 1.1.1.100 | Providencia_stuartii_FDAARGOS_87__.RAST.CDS.929 or Providencia_stuartii_FDAARGOS_87__.RAST.CDS.2430 or Providencia_stuartii_FDAARGOS_87__.RAST.CDS.707 or Providencia_stuartii_FDAARGOS_87__.RAST.CDS.4221 or Providencia_stuartii_FDAARGOS_87__.RAST.CDS.2205 | -
3-methylbutanoyl-ACPmalonyl-[acyl-carrier-protein] C-acyltransferase (decarboxylating) | 3-methylbutanoyl-ACP,isovaleryl-ACP + H+ + Malonyl-[acyl-carrier protein] => 5-methyl-3-oxo-hexanoyl-ACP + acyl carrier protein + CO2 | cytoplasm | 2.3.1.41 | (Providencia_stuartii_FDAARGOS_87__.RAST.CDS.1340 or Providencia_stuartii_FDAARGOS_87__.RAST.CDS.709) and Providencia_stuartii_FDAARGOS_87__.RAST.CDS.705 | -
5-methyl-3-oxo-hexanoyl-ACPNADP+ oxidoreductase | 5-methyl-3-oxo-hexanoyl-ACP + H+ + NADPH <=> 5-methyl-3-hydroxy-hexanoyl-ACP + NADP+ | cytoplasm | 1.1.1.100 | Providencia_stuartii_FDAARGOS_87__.RAST.CDS.2430 or Providencia_stuartii_FDAARGOS_87__.RAST.CDS.929 or Providencia_stuartii_FDAARGOS_87__.RAST.CDS.707 or Providencia_stuartii_FDAARGOS_87__.RAST.CDS.4221 or Providencia_stuartii_FDAARGOS_87__.RAST.CDS.2205 | -
5-methyl-3-hydroxy-hexanoyl-ACP hydro-lyase | 5-methyl-3-hydroxy-hexanoyl-ACP => 5-methyl-trans-hex-2-enoyl-ACP + H2O | cytoplasm | 4.2.1.59 | - | -
5mthex2eACP[c][e]:nad[c]P+ oxidoreductase (A-specific) | 5-methyl-trans-hex-2-enoyl-ACP + H+ + NADPH => 5-methyl-hexanoyl-ACP + NADP+ | cytoplasm | 1.3.1.10 | Providencia_stuartii_FDAARGOS_87__.RAST.CDS.2461 | -
5-methyl-hexanoyl-ACPmalonyl-[acyl-carrier-protein] C-acyltransferase (decarboxylating) | 5-methyl-hexanoyl-ACP + H+ + Malonyl-[acyl-carrier protein] => 7-methyl-3-oxo-octanoyl-ACP + acyl carrier protein + CO2 | cytoplasm | 2.3.1.41 | Providencia_stuartii_FDAARGOS_87__.RAST.CDS.705 and (Providencia_stuartii_FDAARGOS_87__.RAST.CDS.1340 or Providencia_stuartii_FDAARGOS_87__.RAST.CDS.709) | -
7-methyl-3-oxo-octanoyl-ACPNADP+ oxidoreductase | 7-methyl-3-oxo-octanoyl-ACP + H+ + NADPH <=> 7-methyl-3-hydroxy-octanoyl-ACP + NADP+ | cytoplasm | 1.1.1.100 | Providencia_stuartii_FDAARGOS_87__.RAST.CDS.707 or Providencia_stuartii_FDAARGOS_87__.RAST.CDS.2205 or Providencia_stuartii_FDAARGOS_87__.RAST.CDS.4221 or Providencia_stuartii_FDAARGOS_87__.RAST.CDS.2430 or Providencia_stuartii_FDAARGOS_87__.RAST.CDS.929 | -
7-methyl-3-hydroxy-octanoyl-ACP hydro-lyase | 7-methyl-3-hydroxy-octanoyl-ACP => 7-methyl-trans-oct-2-enoyl-ACP + H2O | cytoplasm | 4.2.1.59 | - | -
7mtoct2eACP[c][e]:nad[c]P+ oxidoreductase (A-specific) | 7-methyl-trans-oct-2-enoyl-ACP + H+ + NADPH => 7-methyl-octanoyl-ACP + NADP+ | cytoplasm | 1.3.1.10 | Providencia_stuartii_FDAARGOS_87__.RAST.CDS.2461 | -
7-methyl-octanoyl-ACPmalonyl-[acyl-carrier-protein] C-acyltransferase (decarboxylating) | 7-methyl-octanoyl-ACP + H+ + Malonyl-[acyl-carrier protein] => 9-methyl-3-oxo-decanoyl-ACP + acyl carrier protein + CO2 | cytoplasm | 2.3.1.41 | Providencia_stuartii_FDAARGOS_87__.RAST.CDS.705 and (Providencia_stuartii_FDAARGOS_87__.RAST.CDS.1340 or Providencia_stuartii_FDAARGOS_87__.RAST.CDS.709) | -
9-methyl-3-oxo-decanoyl-ACPNADP+ oxidoreductase | 9-methyl-3-oxo-decanoyl-ACP + H+ + NADPH <=> 9-methyl-3-hydroxy-decanoyl-ACP + NADP+ | cytoplasm | 1.1.1.100 | Providencia_stuartii_FDAARGOS_87__.RAST.CDS.707 or Providencia_stuartii_FDAARGOS_87__.RAST.CDS.2205 or Providencia_stuartii_FDAARGOS_87__.RAST.CDS.4221 or Providencia_stuartii_FDAARGOS_87__.RAST.CDS.2430 or Providencia_stuartii_FDAARGOS_87__.RAST.CDS.929 | -
9-methyl-3-hydroxy-decanoyl-ACP hydro-lyase | 9-methyl-3-hydroxy-decanoyl-ACP => 9-methyl-trans-dec-2-enoyl-ACP + H2O | cytoplasm | 4.2.1.59 | - | -
9mtdec2eACP[c][e]:nad[c]P+ oxidoreductase (A-specific | 9-methyl-trans-dec-2-enoyl-ACP + H+ + NADPH => 9-methyl-decanoyl-ACP + NADP+ | cytoplasm | 1.3.1.10 | Providencia_stuartii_FDAARGOS_87__.RAST.CDS.2461 | -
9-methyl-decanoyl-ACPmalonyl-[acyl-carrier-protein] C-acyltransferase (decarboxylating) | 9-methyl-decanoyl-ACP + H+ + Malonyl-[acyl-carrier protein] => 11-methyl-3-oxo-dodecanoyl-ACP + acyl carrier protein + CO2 | cytoplasm | 2.3.1.41 | (Providencia_stuartii_FDAARGOS_87__.RAST.CDS.1340 or Providencia_stuartii_FDAARGOS_87__.RAST.CDS.709) and Providencia_stuartii_FDAARGOS_87__.RAST.CDS.705 | -
11-methyl-3-oxo-dodecanoyl-ACPNADP+ oxidoreductase | 11-methyl-3-oxo-dodecanoyl-ACP + H+ + NADPH <=> 11-methyl-3-hydroxy-dodecanoyl-ACP + NADP+ | cytoplasm | 1.1.1.100 | Providencia_stuartii_FDAARGOS_87__.RAST.CDS.707 or Providencia_stuartii_FDAARGOS_87__.RAST.CDS.4221 or Providencia_stuartii_FDAARGOS_87__.RAST.CDS.2205 or Providencia_stuartii_FDAARGOS_87__.RAST.CDS.929 or Providencia_stuartii_FDAARGOS_87__.RAST.CDS.2430 | -
11-methyl-3-hydroxy-dodecanoyl-ACP hydro-lyase | 11-methyl-3-hydroxy-dodecanoyl-ACP => 11-methyl-trans-dodec-2-enoyl-ACP + H2O | cytoplasm | 4.2.1.59 | - | -
11mtddec2eACP[c][e]:nad[c]P+ oxidoreductase (A-specific) | 11-methyl-trans-dodec-2-enoyl-ACP + H+ + NADPH => 11-methyl-dodecanoyl-ACP + NADP+ | cytoplasm | 1.3.1.10 | Providencia_stuartii_FDAARGOS_87__.RAST.CDS.2461 | -
11-methyl-trans-dodec-2-enoyl-ACPNAD+ oxidoreductase (A-specific) | 11-methyl-trans-dodec-2-enoyl-ACP + H+ + NADH => 11-methyl-dodecanoyl-ACP + NAD+ | cytoplasm | 1.3.1.9 | Providencia_stuartii_FDAARGOS_87__.RAST.CDS.52 | -
9-methyl-trans-dec-2-enoyl-ACPNAD+ oxidoreductase (A-specific) | 9-methyl-trans-dec-2-enoyl-ACP + H+ + NADH => 9-methyl-decanoyl-ACP + NAD+ | cytoplasm | 1.3.1.9 | Providencia_stuartii_FDAARGOS_87__.RAST.CDS.52 | -
7-methyl-trans-oct-2-enoyl-ACPNAD+ oxidoreductase (A-specific) | 7-methyl-trans-oct-2-enoyl-ACP + H+ + NADH => 7-methyl-octanoyl-ACP + NAD+ | cytoplasm | 1.3.1.9 | Providencia_stuartii_FDAARGOS_87__.RAST.CDS.52 | -
5-methyl-trans-hex-2-enoyl-ACPNAD+ oxidoreductase (A-specific) | 5-methyl-trans-hex-2-enoyl-ACP + H+ + NADH => 5-methyl-hexanoyl-ACP + NAD+ | cytoplasm | 1.3.1.9 | Providencia_stuartii_FDAARGOS_87__.RAST.CDS.52 | -
4-methyl-3-oxo-hexanoyl-ACPmalonyl-[acyl-carrier-protein] C-acyltransferase (decarboxylating) | 2-methylbutanoyl-ACP,2-methylbutyryl-ACP + H+ + Malonyl-[acyl-carrier protein] => 4-methyl-3-oxo-hexanoyl-ACP + acyl carrier protein + CO2 | cytoplasm | 2.3.1.41 | Providencia_stuartii_FDAARGOS_87__.RAST.CDS.705 and (Providencia_stuartii_FDAARGOS_87__.RAST.CDS.1340 or Providencia_stuartii_FDAARGOS_87__.RAST.CDS.709) | -
4-methyl-3-oxo-hexanoyl-ACPNADP+ oxidoreductase | 4-methyl-3-oxo-hexanoyl-ACP + H+ + NADPH <=> 4-methyl-3-hydroxy-hexanoyl-ACP + NADP+ | cytoplasm | 1.1.1.100 | Providencia_stuartii_FDAARGOS_87__.RAST.CDS.929 or Providencia_stuartii_FDAARGOS_87__.RAST.CDS.2430 or Providencia_stuartii_FDAARGOS_87__.RAST.CDS.707 or Providencia_stuartii_FDAARGOS_87__.RAST.CDS.4221 or Providencia_stuartii_FDAARGOS_87__.RAST.CDS.2205 | -
4-methyl-3-hydroxy-hexanoyl-ACP hydro-lyase | 4-methyl-3-hydroxy-hexanoyl-ACP => 4-methyl-trans-hex-2-enoyl-ACP + H2O | cytoplasm | 4.2.1.59 | - | -
4mthex2eACP[c][e]:nad[c]P+ oxidoreductase (A-specific) | 4-methyl-trans-hex-2-enoyl-ACP + H+ + NADPH => 4-methyl-hexanoyl-ACP + NADP+ | cytoplasm | 1.3.1.10 | Providencia_stuartii_FDAARGOS_87__.RAST.CDS.2461 | -
4-methyl-hexanoyl-ACPmalonyl-[acyl-carrier-protein] C-acyltransferase (decarboxylating) | 4-methyl-hexanoyl-ACP + H+ + Malonyl-[acyl-carrier protein] => 6-methyl-3-oxo-octanoyl-ACP + acyl carrier protein + CO2 | cytoplasm | 2.3.1.41 | Providencia_stuartii_FDAARGOS_87__.RAST.CDS.705 and (Providencia_stuartii_FDAARGOS_87__.RAST.CDS.709 or Providencia_stuartii_FDAARGOS_87__.RAST.CDS.1340) | -

Subsystem: Fatty acid synthesis